Glycosaminoglycan degradation in an organism or community that the file does not name
Subsystem of rk_C_griseus (natJimenez/eukaryo_methods), a genome-scale metabolic model of an organism or community that the file does not name. It holds 15 reactions and 19 genes.
The model file names no subsystems; reactions are grouped by the subsystem or pathway that their identifiers have in BiGG, VMH, KEGG or MetaCyc, so a group may be only a fragment of its pathway.

- H2O + G01945 <-> Sulfate + G01977 in the system. N-acetyl-D-galactosamine 6-sulfate 6-sulfohydrolase (EC 3.1.6.4), encoded by EGV94073.1. Included by getKEGGModelForOrganism (using HMMs)
- H2O + G01977 <-> D-Galactose + G13073 in the system. MNXR111392 (EC 3.2.1.23), encoded by EGW04708.1 or EGV92945.1 or EGV92946.1 or EGW07412.1. Included by getKEGGModelForOrganism (using HMMs)
- H2O + G13073 <-> Sulfate + G13074 in the system. N-acetyl-D-glucosamine-6-sulfate 6-sulfohydrolase (EC 3.1.6.14), encoded by EGW11952.1 or EGV97661.1 or EGW12786.1. Included by getKEGGModelForOrganism (using HMMs)
- H2O + G13074 <-> N-Acetyl-D-glucosamine + G01391 in the system. MNXR111394 (EC 3.2.1.52), encoded by EGW03263.1 or EGW04522.1. Included by getKEGGModelForOrganism (using HMMs)
- H2O + G13038 <-> N-Acetyl-D-glucosamine + G13039 in the system. MNXR111401 (EC 3.2.1.50), encoded by EGW08045.1. Included by getKEGGModelForOrganism (using HMMs)
- H2O + G13073 <-> N-Acetyl-D-glucosamine 6-sulfate + G01391 in the system. MNXR111395 (EC 3.2.1.52), encoded by EGW03263.1 or EGW04522.1. Included by getKEGGModelForOrganism (using HMMs)
- H2O + G13036 <-> Sulfate + G13037 in the system. MNXR111399 (EC 3.10.1.1), encoded by EGW08253.1. Included by getKEGGModelForOrganism (using HMMs)
- Acetyl-CoA + G13037 <-> CoA + G13038 in the system. acetyl-CoA:heparan-alpha-D-glucosaminide N-acetyltransferase (EC 2.3.1.78), encoded by EGV94653.1. Included by getKEGGModelForOrganism (using HMMs)
- H2O + G09660 <-> Sulfate + G02632 in the system. N-acetyl-D-glucosamine-6-sulfate 6-sulfohydrolase (EC 3.1.6.14), encoded by EGW11952.1 or EGV97661.1 or EGW12786.1. Included by getKEGGModelForOrganism (using HMMs)
- H2O + G12336 <-> Sulfate + G13043 in the system. N-acetyl-D-galactosamine-4-sulfate 4-sulfohydrolase (EC 3.1.6.12), encoded by EGV95636.1 or EGW06970.1. Included by getKEGGModelForOrganism (using HMMs)
- H2O + G13043 <-> N-Acetylgalactosamine + DWA-2 in the system. MNXR111409 (EC 3.2.1.35), encoded by EGW08906.1 or EGV91673.1. Included by getKEGGModelForOrganism (using HMMs)
- H2O + G12336 <-> N-Acetylgalactosamine 4-sulfate + DWA-2 in the system. MNXR111410 (EC 3.2.1.35), encoded by EGW08906.1 or EGV91673.1. Included by getKEGGModelForOrganism (using HMMs)
- H2O + G13035 <-> L-Iduronic acid + G13036 in the system. MNXR111398 (EC 3.2.1.76), encoded by EGW07987.1. Included by getKEGGModelForOrganism (using HMMs)
- H2O + G13042 <-> L-Iduronic acid + G12336 in the system. MNXR111407 (EC 3.2.1.76), encoded by EGW07987.1. Included by getKEGGModelForOrganism (using HMMs)
- H2O + G13040 <-> D-Glucuronate + G09660 in the system. MNXR111403 (EC 3.2.1.31), encoded by EGW12667.1. Included by getKEGGModelForOrganism (using HMMs)